sucrose biosynthesis I (from photosynthesis) in an organism that the file does not name
Subsystem of halo_metacycmodel_100 (Halo-GEM), a genome-scale metabolic model of an organism that the file does not name. It holds 3 reactions and 5 genes.

1. glyceraldehyde-3-phosphate dehydrogenase;NAD-dependent glyceraldehyde-3-phosphate dehydrogenase;NAD+-dependent glyceraldehyde-3-phosphate dehydrogenase;glyceraldehyde 3-phosphate dehydrogenase (GAPOXNPHOSPHN-RXN), EC 1.2.1.12
   D-glyceraldehyde 3-phosphate + NAD+ + phosphate <-> 3-phospho-D-glyceroyl-phosphate + NADH + H+  (system)
   Genes: TD01GL001290 or TD01GL001582

2. phosphoglycerate kinase;3-phosphoglycerate kinase (PHOSGLYPHOS-RXN), EC 2.7.2.3
   ATP + 3-phospho-D-glycerate <-> ADP + 3-phospho-D-glyceroyl-phosphate  (system)
   Genes: TD01GL000049

3. phosphohexose isomerase;phosphoglucose isomerase;glucose-6-phosphate isomerase;Glucose-6-phosphate isomerase;glucose 6-phosphate isomerase (PGLUCISOM-RXN), EC 5.3.1.9
   D-glucose-6-phosphate <-> beta-D-fructofuranose 6-phosphate  (system)
   Genes: TD01GL001404 or TD01GL002404